Glycerophospholipid metabolism in Neisseria meningitidis serogroup C (strain 053442)
Subsystem of Path2Models BMID000000141969, a genome-scale metabolic model of Neisseria meningitidis serogroup C (strain 053442). It holds 20 reactions and 24 genes.
The model assigns no subsystems; reactions are grouped by the KEGG pathway of their KEGG reaction, so a group may be only a fragment of its pathway. Arrows are two-way because the pipeline did not curate directions.

1. CDP-diacylglycerol:L-serine 3-phosphatidyltransferase, EC 2.7.8.8
   H(+) + CMP + 3-sn-phosphatidyl-L-serine <-> a CDP-diacylglycerol + L-serine  (intracellular)
   Genes: NMCC_1231 or MetaCyc_GJ7Z_1229_MONOMER
   KEGG R01800

2. CTP:phosphatidate cytidyltransferase, EC 2.7.7.41
   H(+) + diphosphate(3-) + a CDP-diacylglycerol <-> H(+) + a 1,2-diacylglycerol-3-phosphate + CTP(3-)  (intracellular)
   Genes: NMCC_1967 or MetaCyc_GJ7Z_1964_MONOMER
   KEGG R01799

3. acyl-CoA:1-acyl-sn-glycerol-3-phosphate 2-O-acyltransferase, EC 2.3.1.51
   a 1,2-diacylglycerol-3-phosphate + CoA <-> 1-acyl-sn-glycerol 3-phosphate + acyl-CoA  (intracellular)
   Genes: NMCC_0164 or NMCC_1207 or MetaCyc_GJ7Z_163_MONOMER or MetaCyc_GJ7Z_1205_MONOMER
   KEGG R02241

4. acyl-CoA:sn-glycerol-3-phosphate 1-O-acyltransferase, EC 2.3.1.15
   CoA + 1-acyl-sn-glycerol 3-phosphate <-> acyl-CoA + sn-glycerol 3-phosphate(2-)  (intracellular)
   Genes: NMCC_0307 or NMCC_0978 or MetaCyc_GJ7Z_305_MONOMER
   KEGG R00851

5. sn-Glycerol-3-phosphate:NAD+ 2-oxidoreductase, EC 1.1.1.261, 1.1.1.8, 1.1.1.94
   H(+) + NADH(2-) + glycerone phosphate <-> sn-glycerol 3-phosphate(2-) + NAD(+)  (intracellular)
   Genes: NMCC_0126
   KEGG R00842

6. sn-Glycerol-3-phosphate:NADP+ 2-oxidoreductase, EC 1.1.1.261, 1.1.1.94
   H(+) + NADPH + glycerone phosphate <-> NADP(+) + sn-glycerol 3-phosphate(2-)  (intracellular)
   Genes: NMCC_0126 or MetaCyc_GJ7Z_125_MONOMER
   KEGG R00844

7. Phosphatidylglycerophosphate phosphohydrolase, EC 3.1.3.27
   H2O + 3-(3-sn-phosphatidyl)-sn-glycerol 1-phosphate <-> sn-glycerol 3-phosphate(2-) + phosphate  (intracellular)
   Genes: NMCC_1757 or MetaCyc_GJ7Z_1754_MONOMER
   KEGG R02029

8. CDP-diacylglycerol:sn-glycerol-3-phosphate 3-phosphatidyltransferase, EC 2.7.8.5
   H(+) + CMP + 3-(3-sn-phosphatidyl)-sn-glycerol 1-phosphate <-> a CDP-diacylglycerol + sn-glycerol 3-phosphate(2-)  (intracellular)
   Genes: NMCC_1498 or MetaCyc_GJ7Z_1496_MONOMER
   KEGG R01801

9. ATP:1,2-diacylglycerol 3-phosphotransferase, EC 2.7.1.107
   H(+) + a 1,2-diacylglycerol-3-phosphate + ADP <-> ATP + 1,2-diacyl-sn-glycerol  (intracellular)
   Genes: NMCC_1460 or MetaCyc_GJ7Z_1458_MONOMER
   KEGG R02240

10. 1,2-diacyl-sn-glycerol 3-phosphate phosphohydrolase, EC 3.1.3.4, 3.1.3.81
   1,2-diacyl-sn-glycerol + phosphate <-> a 1,2-diacylglycerol-3-phosphate + H2O  (intracellular)
   Genes: NMCC_1460
   KEGG R02239

11. CTP:1,2-diacyl-sn-glycerol 3-phosphotransferase, EC 2.7.1.174
   H(+) + a 1,2-diacylglycerol-3-phosphate + CDP <-> 1,2-diacyl-sn-glycerol + CTP(3-)  (intracellular)
   Genes: NMCC_1460
   KEGG R09944

12. Phosphatidylcholine cholinephosphohydrolase, EC 3.1.4.3
   H(+) + choline phosphate + 1,2-diacyl-sn-glycerol <-> a 1,2-diacyl-sn-glycero-3-phosphocholine + H2O  (intracellular)
   KEGG R01312

13. Phosphatidylcholine 1-acylhydrolase, EC 3.1.1.32
   H(+) + 2-acylglycerophosphocholine + fatty acid anion <-> H(+) + a 1,2-diacyl-sn-glycero-3-phosphocholine + H2O  (intracellular)
   Genes: NMCC_1678 or MetaCyc_GJ7Z_1675_MONOMER
   KEGG R01314, R01316

14. Phosphatidylcholine 2-acylhydrolase, EC 3.1.1.4
   H(+) + fatty acid anion + 1-acylglycerophosphocholine <-> H(+) + a 1,2-diacyl-sn-glycero-3-phosphocholine + H2O  (intracellular)
   Genes: NMCC_1678
   KEGG R01313, R01315

15. Phosphatidylcholine phosphatidohydrolase, EC 3.1.4.4
   H(+) + a 1,2-diacylglycerol-3-phosphate + choline <-> a 1,2-diacyl-sn-glycero-3-phosphocholine + H2O  (intracellular)
   Genes: MetaCyc_GJ7Z_1342_MONOMER
   KEGG R01310

16. L-1-phosphatidylethanolamine:L-serine phosphatidyltransferase, EC 2.7.8.29
   ethanolamine + 3-sn-phosphatidyl-L-serine <-> sn-glycero-3-phosphoethanolamine zwitterion + L-serine  (intracellular)
   Genes: NMCC_0907
   KEGG R07376

17. Phosphatidylethanolamine 2-acylhydrolase, EC 3.1.1.4
   H2O + sn-glycero-3-phosphoethanolamine zwitterion <-> H(+) + fatty acid anion + 1-acyl-sn-glycero-3-phosphoethanolamine  (intracellular)
   Genes: NMCC_1678
   KEGG R02053

18. Phosphatidylserine 1-acylhydrolase, EC 3.1.1.32
   H2O + 3-sn-phosphatidyl-L-serine <-> 2-acyl-sn-glycero-3-phosphoserine + fatty acid anion  (intracellular)
   Genes: NMCC_1678
   KEGG R04034

19. Phosphatidylethanolamine 1-acylhydrolase, EC 3.1.1.32
   H2O + sn-glycero-3-phosphoethanolamine zwitterion <-> H(+) + fatty acid anion + 2-acyl-sn-glycero-3-phosphoethanolamine  (intracellular)
   Genes: NMCC_1678 or MetaCyc_GJ7Z_1675_MONOMER
   KEGG R02054

20. Phsophatidyl-L-serine carboxy-lyase, EC 4.1.1.65
   H(+) + 3-sn-phosphatidyl-L-serine <-> CO(2) + sn-glycero-3-phosphoethanolamine zwitterion  (intracellular)
   Genes: NMCC_0907 or MetaCyc_GJ7Z_905_MONOMER
   KEGG R02055